One subsystem of AGORA2 Helicobacter pylori NQ4228, a genome-scale metabolic model of Helicobacter pylori NQ4228, version 2.01: 3 reactions and 3 genes.
Reactions are grouped by the subsystem they have in other AGORA2 strains.

reaction | equation | compartment | EC | gene rule | PMID
CMP-N-acetylneuraminate:alpha-N-acetylneuraminyl-2,3-beta-D-galactoside alpha-2,8-N-acetylneuraminyltransferase | CMP-N-acetyl-beta-neuraminate(2-) + alpha-N-acetylneuraminosyl-(2->3)-beta-D-galactosyl-(1->4)-beta-D-glucosylceramide(1-) <=> CMP + GD3 + H+ | cytoplasm | - | DV45_RS05055 | -
CMP-N-acetylneuraminate:alpha-N-acetylneuraminyl-2,3-beta-D-galactoside alpha-2,8-N-acetylneuraminyltransferase | alpha-N-Acetylneuraminyl-2,3-beta-D-galactosyl-R + CMP-N-acetyl-beta-neuraminate(2-) <=> alpha-N-Acetylneuraminyl-2,8-alpha-N-acetylneuraminyl-2,3-beta-D- galactosyl-R + CMP + H+ | cytoplasm | - | DV45_RS05055 | -
UDP-alpha-D-galactose:D-galactosyl-(1->4)-beta-D-glucosyl-R 3-beta-galactosyltransferase | D-Galactosyl-1,4-beta-D-glucosyl-R + UDP-D-galactose(2-) <=> D-Galactosyl-1,3-beta-D-galactosyl-1,4-beta-D-glucosyl-R + H+ + UDP | cytoplasm | - | DV45_RS08570 or WP_001142237.1 | -

Subsystem: N-glycan degradation